One subsystem of Gut microbiome atlas model msp_0762, a genome-scale metabolic model of Ruminococcaceae bacterium UBA1821 / [Clostridium] sp. CAG:678 (metagenomic species pangenome msp_0762): 3 reactions.
The model file names no subsystems; reactions are grouped by the subsystem or pathway that their identifiers have in BiGG, VMH, KEGG or MetaCyc, so a group may be only a fragment of its pathway.

reaction | equation | compartment | EC | gene rule | PMID
L-Glutamate racemase | L-Glutamate ⇌ D-Glutamate | cytosol | 5.1.1.3 | - | -
UDP-N-acetylmuramoyl-L-alanine:D-glutamate ligase(ADP-forming) | ATP + D-Glutamate + UDP-N-acetylmuramoyl-L-alanine → ADP + Phosphate + H+ + UDP-N-acetylmuramoyl-L-alanyl-D-glutamate | cytosol | 6.3.2.9 | - | -
UDP-N-acetylmuramate:L-alanine ligase (ADP-forming) | ATP + L-Alanine + UDP-MurNAc → ADP + Phosphate + H+ + UDP-N-acetylmuramoyl-L-alanine | cytosol | 6.3.2.8 | - | -

Subsystem: D-Glutamine and D-glutamate metabolism